Organism: Fusobacterium nucleatum subsp. vincentii 3_1_27
Category: Metabolite Pathway / Metabolic
Propagated by homology from SMP0000906

Description:
The synthesis of amino sugars and nucleotide sugars starts with the phosphorylation of N-Acetylmuramic acid (MurNac) through its transport from the periplasmic space to the cytoplasm. Once in the cytoplasm, MurNac and water undergo a reversible reaction through a N-acetylmuramic acid 6-phosphate etherase, producing a D-lactic acid and N-Acetyl-D-Glucosamine 6-phosphate. This latter compound can also be introduced into the cytoplasm through a phosphorylating PTS permase in the inner membrane that allows for the transport of N-Acetyl-D-glucosamine from the periplasmic space. N-Acetyl-D-Glucosamine 6-phosphate can also be obtained from chitin dependent reactions. Chitin is hydrated through a bifunctional chitinase to produce chitobiose. This in turn gets hydrated by a beta-hexosaminidase to produce N-acetyl-D-glucosamine. The latter undergoes an atp dependent phosphorylation leading to the production of N-Acetyl-D-Glucosamine 6-phosphate. N-Acetyl-D-Glucosamine 6-phosphate is then be deacetylated in order to produce Glucosamine 6-phosphate through a N-acetylglucosamine-6-phosphate deacetylase. This compound can either be isomerized or deaminated into Beta-D-fructofuranose 6-phosphate through a glucosamine-fructose-6-phosphate aminotransferase and a glucosamine-6-phosphate deaminase respectively. Glucosamine 6-phosphate undergoes a reversible reaction to glucosamine 1 phosphate through a phosphoglucosamine mutase. This compound is then acetylated through a bifunctional protein glmU to produce a N-Acetyl glucosamine 1-phosphate. N-Acetyl glucosamine 1-phosphate enters the nucleotide sugar synthesis by reacting with UTP and hydrogen ion through a bifunctional protein glmU releasing pyrophosphate and a Uridine diphosphate-N-acetylglucosamine.This compound can either be isomerized into a UDP-N-acetyl-D-mannosamine or undergo a reaction with phosphoenolpyruvic acid through UDP-N-acetylglucosamine 1-carboxyvinyltransferase releasing a phosphate and a UDP-N-Acetyl-alpha-D-glucosamine-enolpyruvate. UDP-N-acetyl-D-mannosamine undergoes a NAD dependent dehydrogenation through a UDP-N-acetyl-D-mannosamine dehydrogenase, releasing NADH, a hydrogen ion and a UDP-N-Acetyl-alpha-D-mannosaminuronate, This compound is then used in the production of enterobacterial common antigens. UDP-N-Acetyl-alpha-D-glucosamine-enolpyruvate is reduced through a NADPH dependent UDP-N-acetylenolpyruvoylglucosamine reductase, releasing a NADP and a UDP-N-acetyl-alpha-D-muramate. This compound is involved in the D-glutamine and D-glutamate metabolism.

Pathway: Amino Sugar and Nucleotide Sugar Metabolism II (SMP0451377)